De Novo Triacylglycerol Biosynthesis TG(i-15:0/i-15:0/20:4(8Z,11Z,14Z,17Z)) (SMP0085602, PW086621)

Organism: Caenorhabditis elegans
Category: Metabolite Pathway / Metabolic

Description:
A triglyceride (TG, triacylglycerol, TAG, or triacylglyceride) is an ester derived from glycerol and three fatty acids. Triglycerides are the main constituents of body fat in humans and other animals, as well as vegetable fat (Wikipedia). De novo biosynthesis of triglycerides is also known as the phosphatidic acid pathway. All membrane-localized enzymes are coloured dark green in the image. First, dihydroxyacetone phosphate (or glycerone phosphate) from glycolysis is used by the cytoplasmic enzyme glycerol-3-phosphate dehydrogenase [NAD(+)] to synthesize sn-glycerol 3-phosphate. Second, the mitochondrial outer membrane enzyme glycerol-3-phosphate acyltransferase esterifies an acyl-group to the sn-1 position of sn-glycerol 3-phosphate to form 1-acyl-sn-glycerol 3-phosphate (lysophosphatidic acid or LPA). The next three steps are localized to the endoplasmic reticulum membrane. The enzyme 1-acyl-sn-glycerol-3-phosphate acyltransferase converts LPA into phosphatidic acid (1,2-diacyl-sn-glycerol 3-phosphate) by esterifying an acyl-group to the sn-2 position of the glycerol backbone. Next, phosphatidate phosphatase catalyzes the conversion of phosphatidic acid into diacylglycerol. Last, the enzyme diacylglycerol O-acyltransferase synthesizes triacylglycerol from diacylglycerol and a fatty acyl-CoA.

Proteins:
Probable glycerol-3-phosphate dehydrogenase 2 (gpdh-2, P34517); O-acyltransferase (mboa-2, Q9NCE1); LiPIN (Mammalian lipodystrophy associated) homolog (lpin-1, Q9XXT5); Putative 1-acyl-sn-glycerol-3-phosphate acyltransferase acl-1 (acl-1, Q93841); Probable glycerol-3-phosphate acyltransferase, mitochondrial (acl-6, Q22949)

Metabolites:
Coenzyme A; DG(i-15:0/i-15:0/0:0); Dihydroxyacetone phosphate; Eicosatetraenoyl-CoA; Glycerol 3-phosphate; Hydrogen Ion; Isopentadecanoyl-CoA; LPA(i-15:0/0:0); NAD; NADH; PA(i-15:0/i-15:0); Phosphate; TG(i-15:0/i-15:0/20:4(8Z,11Z,14Z,17Z)); Water

Reactions and transport:
1. NADH + Dihydroxyacetone phosphate + Hydrogen Ion => NAD + Glycerol 3-phosphate; catalyst: Glycerol-3-phosphate dehydrogenase [NAD(+)], cytoplasmic (gpdh-2)
2. Isopentadecanoyl-CoA + Glycerol 3-phosphate => Coenzyme A + LPA(i-15:0/0:0); catalyst: Probable glycerol-3-phosphate acyltransferase, mitochondrial (acl-6)
3. Transport: LPA(i-15:0/0:0) [Mitochondrial Outer Membrane] => LPA(i-15:0/0:0) [Endoplasmic Reticulum Membrane]
4. LPA(i-15:0/0:0) + Isopentadecanoyl-CoA => Coenzyme A + PA(i-15:0/i-15:0); catalyst: Putative 1-acyl-sn-glycerol-3-phosphate acyltransferase acl-1 (acl-1)
5. Water + PA(i-15:0/i-15:0) => DG(i-15:0/i-15:0/0:0) + Phosphate; catalyst: LiPIN (Mammalian lipodystrophy associated) homolog (lpin-1)
6. DG(i-15:0/i-15:0/0:0) + Eicosatetraenoyl-CoA => Coenzyme A + TG(i-15:0/i-15:0/20:4(8Z,11Z,14Z,17Z)); catalyst: O-acyltransferase (mboa-2)

Linked pathways:
Glycolysis via Dihydroxyacetone phosphate

References:
PMID 8944226, PMID 28978773, PMID 26121959, PMID 7906398, PMID 9851916, PMID 11171173